One subsystem of Rectum.out.p_ctg.gfa.seq.fa.len.linear.fa.bin.721 (ParkinsonLab/ChickenGIT_modeling), a genome-scale metabolic model of an organism or community that the file does not name: 14 reactions and 6 genes.

1. D-Fructose-1,6-bisphosphate 1-phosphohydrolase, EC 3.1.3.11
   H2O + D-fructose-1,6-bisphosphate -> Phosphate + D-fructose-6-phosphate  (cytosol)
   Genes: sequence_2_366047_367948
   KEGG R00762; MetaNetX MNXR106670

2. D-glucose-6-phosphate aldose-ketose-isomerase, EC 5.3.1.9
   D-glucose-6-phosphate <-> D-fructose-6-phosphate  (cytosol)
   Genes: sequence_1_404542_405828
   KEGG R00771; MetaNetX MNXR106678

3. beta-D-Glucose 6-phosphate ketol-isomerase, EC 5.3.1.9
   beta-D-Glucose 6-phosphate <-> D-fructose-6-phosphate  (cytosol)
   Genes: sequence_1_404542_405828

4. D-fructose-1,6-bisphosphate D-glyceraldehyde-3-phosphate-lyase (glycerone-phosphate-forming), EC 4.1.2.13, 4.1.2.7
   D-fructose-1,6-bisphosphate <-> Glycerone-phosphate + Glyceraldehyde3-phosphate  (cytosol)
   Genes: sequence_2_118682_119608
   KEGG R01068; MetaNetX MNXR99459

5. D-glyceraldehyde-3-phosphate aldose-ketose-isomerase, EC 5.3.1.1
   Glyceraldehyde3-phosphate <-> Glycerone-phosphate  (cytosol)
   Genes: sequence_3_383432_384172
   KEGG R01015; MetaNetX MNXR104918

6. Sedoheptulose 1,7-bisphosphate D-glyceraldehyde-3-phosphate-lyase, EC 4.1.2.13, 4.1.2.7
   Sedoheptulose 1,7-bisphosphate <-> Glycerone-phosphate + D-Erythrose4-phosphate  (cytosol)
   Genes: sequence_2_118682_119608
   KEGG R01829; MetaNetX MNXR99461

7. D-Fructose 1-phosphate D-glyceraldehyde-3-phosphate-lyase, EC 4.1.2.13, 4.1.2.7
   D-fructose-1-phosphate <-> Glycerone-phosphate + D-Glyceraldehyde  (cytosol)
   Genes: sequence_2_118682_119608
   KEGG R02568; MetaNetX MNXR99460

8. beta-D-fructose-1,6-bisphosphate D-glyceraldehyde-3-phosphate-lyase (glycerone-phosphate-forming), EC 4.1.2.13, 4.1.2.7
   1,6-di-O-phosphonato-beta-D-fructofuranose <-> Glycerone-phosphate + Glyceraldehyde3-phosphate  (cytosol)
   Genes: sequence_2_118682_119608

9. 2-Phospho-D-glycerate 2,3-phosphomutase, EC 5.4.2.12
   2-Phospho-D-glycerate <-> 3-Phosphoglycerate  (cytosol)
   Genes: sequence_3_384211_385707
   KEGG R01518; MetaNetX MNXR102547

10. ATP:3-phospho-D-glycerate 1-phosphotransferase, EC 2.7.2.3
   ATP + 3-Phosphoglycerate <-> ADP + 1,3-Bisphospho-D-glycerate  (cytosol)
   Genes: sequence_3_382220_383398
   KEGG R01512; MetaNetX MNXR102538

11. alpha-D-Glucose 6-phosphate ketol-isomerase, EC 5.3.1.9
   D-glucose-6-phosphate <-> beta-D-Glucose 6-phosphate  (cytosol)
   Genes: sequence_1_404542_405828

12. alpha-D-Glucose 6-phosphate ketol-isomerase, EC 5.3.1.9
   6-O-phosphonato-alpha-D-glucopyranose <-> 6-O-phosphonato-beta-D-fructofuranose  (cytosol)
   Genes: sequence_1_404542_405828

13. beta-D-Fructose 1,6-bisphosphate 1-phosphohydrolase, EC 3.1.3.11
   H2O + 1,6-di-O-phosphonato-beta-D-fructofuranose -> Phosphate + 6-O-phosphonato-beta-D-fructofuranose  (cytosol)
   Genes: sequence_2_366047_367948

14. Fructose-bisphosphatase, EC 3.1.3.11
   H2O + 1,6-di-O-phosphonato-beta-D-fructofuranose -> Phosphate + D-fructose-6-phosphate  (cytosol)
   Genes: sequence_2_366047_367948

Subsystem: gluconeogenesis I